Alternate carbon metabolism in Saccharomyces cerevisiae S288C
Subsystem of The Consensus Genome-Scale Metabolic Model of Yeast (hongzhonglu/digital_cell_course), a genome-scale metabolic model of Saccharomyces cerevisiae S288C. It holds 10 reactions and 4 genes.

1. 2-Deoxy-D-glucose 6-phosphate phosphohydrolase (r_4191), EC 3.1.3.68
   H2O + 2-deoxy-D-glucose 6-phosphate <-> phosphate + 2-deoxy-D-glucose  (cytoplasm)
   Genes: DOG2 [YHR043C] or DOG1 [YHR044C]
   Note: added after new annotation (PR #142)

2. Fatty aldehyde dehydrogenase HFD1 (EC 1.2.1.3) (r_4303)
   H2O + NAD + trans-3-Chloroallyl aldehyde <-> 2 H+ + NADH + trans-3-Chloroacrylic acid  (cytoplasm)
   Genes: HFD1 [YMR110C]
   Note: added after new annotation (PR #142) | model.S(942,3664) curated (PR #222) | model.S(947,3664) curated (PR #222)

3. Fatty aldehyde dehydrogenase HFD1 (EC 1.2.1.3) (r_4304)
   H2O + NAD + cis-3-Chloroallyl aldehyde <-> 2 H+ + NADH + cis-3-Chloroacrylic acid  (cytoplasm)
   Genes: HFD1 [YMR110C]
   Note: added after new annotation (PR #142) | model.S(942,3665) curated (PR #222) | model.S(947,3665) curated (PR #222)

4. Chloroacetaldehyde:NAD+ oxidoreductase (r_4305), EC 1.2.1.3
   H2O + NAD + Chloroacetaldehyde <-> 2 H+ + NADH + Chloroacetic acid  (cytoplasm)
   Genes: HFD1 [YMR110C]
   Note: added after new annotation (PR #142) | model.S(601,3666) curated (PR #222)

5. Aldehyde:NAD+ oxidoreductase (r_4306), EC 1.2.1.3
   H2O + NAD + Perillyl aldehyde <-> 2 H+ + NADH + Perillic acid  (cytoplasm)
   Genes: HFD1 [YMR110C]
   Note: added after new annotation (PR #142) | model.S(601,3667) curated (PR #222)

6. beta-glucosidase (methyl-alpha-D-glucoside) (r_4390), EC 3.2.1.21
   H2O + methyl alpha-D-glucopyranoside <-> D-glucose + methanol  (cytoplasm)
   Note: added after the Biolog update (PR #149); seed:rxn09978;methyl alpha-D-glucopyranoside_C Source | MetaNetX ID curated (PR #220)

7. arabinose reductase (D-arabinose) (r_4491)
   D-arabinose + H+ + NADPH -> NADP(+) + D-arabinitol  (cytoplasm)
   Note: added after the Biolog update (PR #149); D-arabinose_C Source

8. D-arabinose 1-dehydrogenase (NADP) (r_0321), EC 1.1.1.117
   D-arabinose + NADP(+) -> D-arabinono-1,4-lactone + H+ + NADPH  (cytoplasm)
   Genes: ARA1 [YBR149W]

9. Carboxylic ester hydrolases (r_4569), EC 3.1.1.-, 3.1.1.2
   acetate + H+ + Hydroquinone -> H2O + 4-hydroxyphenyl acetate  (cytoplasm)
   Note: metabolites observed in metabolomics data (PR #156)

10. 3-oxopropanoate carboxy-lyase (r_4575), EC 4.1.1.-, 4.2.1.155
   H+ + 3-oxopropanoate -> acetaldehyde + CO2  (cytoplasm)
   Note: metabolites observed in metabolomics data (PR #156)